Cardiolipin Biosynthesis CL(i-14:0/i-12:0/a-15:0/a-13:0)[rac] (SMP0555102)

Organism: Bos taurus
Category: Metabolite Pathway / Metabolic
Propagated by homology from SMP0377102

Reactions among these elements:
1. Dihydroxyacetone phosphate + NADH => Glycerol 3-phosphate + NAD; enzyme: Glycerol-3-phosphate dehydrogenase [NAD(+)], cytoplasmic (GPD1)
2. Isotetradecanoyl-CoA + Glycerol 3-phosphate => Coenzyme A + LysoPA(i-14:0/0:0); enzyme: Glycerol-3-phosphate acyltransferase
3. LysoPA(i-14:0/0:0) + Isododecanoyl-CoA => PA(i-14:0/i-12:0) + Coenzyme A; enzyme: 1-Acyl-sn-glycerol-3-phosphate acyltransferase epsilon
4. Cytidine triphosphate + PA(i-14:0/i-12:0) => Pyrophosphate + CDP-DG(i-14:0/i-12:0); enzyme: Phosphatidate cytidylyltransferase 2
5. CDP-DG(i-14:0/i-12:0) + Glycerol 3-phosphate => PGP(i-14:0/i-12:0) + Cytidine monophosphate; enzyme: CDP-diacylglycerol--glycerol-3-phosphate 3-phosphatidyltransferase, mitochondrial

Proteins:
Glycerol-3-phosphate dehydrogenase [NAD(+)], cytoplasmic (GPD1, Q5EA88); Glycerol-3-phosphate dehydrogenase [NAD(+)], cytoplasmic (GPD1, Q2HJE6); Phosphatidate cytidylyltransferase 2 (CDS2, A0JNC1); CDP-diacylglycerol--glycerol-3-phosphate 3-phosphatidyltransferase, mitochondrial (PGS1, Q2KJ28); Glycerol-3-phosphate acyltransferase; 1-Acyl-sn-glycerol-3-phosphate acyltransferase epsilon; Phosphatidylglycerophosphatase and protein-tyrosine phosphatase 1; Cardiolipin synthase

Genes in the diagram:
GPAM, AGPAT4, PTPMT1, CRLS1

Metabolites:
CDP-DG(a-15:0/a-13:0); CDP-DG(i-14:0/i-12:0); Coenzyme A; Cytidine monophosphate; Cytidine triphosphate; Dihydroxyacetone phosphate; Glycerol 3-phosphate; Hydrogen Ion; Isododecanoyl-CoA; Isotetradecanoyl-CoA; LysoPA(i-14:0/0:0); NAD; NADH; PA(i-14:0/i-12:0); PG(16:0/16:0); PGP(i-14:0/i-12:0); Phosphate; Pyrophosphate; Water

Description:
Cardiolipin (CL) is an important component of the inner mitochondrial membrane where it constitutes about 20% of the total lipid composition. It is essential for the optimal function of numerous enzymes that are involved in mitochondrial energy metabolism (Wikipedia). Cardiolipin biosynthesis occurs mainly in the mitochondria, but there also exists an alternative synthesis route for CDP-diacylglycerol that takes place in the endoplasmic reticulum. This second route may supplement this pathway. All membrane-localized enzymes are coloured dark green in the image. First, dihydroxyacetone phosphate (or glycerone phosphate) from glycolysis is used by the cytosolic enzyme glycerol-3-phosphate dehydrogenase [NAD(+)] to synthesize sn-glycerol 3-phosphate. Second, the mitochondrial outer membrane enzyme glycerol-3-phosphate acyltransferase esterifies an acyl-group to the sn-1 position of sn-glycerol 3-phosphate to form 1-acyl-sn-glycerol 3-phosphate (lysophosphatidic acid or LPA). Third, the enzyme 1-acyl-sn-glycerol-3-phosphate acyltransferase converts LPA into phosphatidic acid (PA or 1,2-diacyl-sn-glycerol 3-phosphate) by esterifying an acyl-group to the sn-2 position of the glycerol backbone. PA is then transferred to the inner mitochondrial membrane to continue cardiolipin synthesis. Fourth, magnesium-dependent phosphatidate cytidylyltransferase catalyzes the conversion of PA into CDP-diacylglycerol. Fifth, CDP-diacylglycerol--glycerol-3-phosphate 3-phosphatidyltransferase synthesizes phosphatidylglycerophosphate (PGP). Sixth, phosphatidylglycerophosphatase and protein-tyrosine phosphatase dephosphorylates PGP to form phosphatidylglycerol (PG). Last, cardiolipin synthase catalyzes the synthesis of cardiolipin by transferring a phosphatidyl group from a second CDP-diacylglycerol to PG. It requires a divalent metal cation cofactor.

References:
PMID 16305752, PMID 16276094, PMID 19393038